A KEGG organism pathway
Organism: Verrucosispora sp. TAA-831 (Prokaryotes > Bacteria > Actinomycetota > Micromonospora)
The steps and any description are KEGG's general ones. This genome's genes are matched to them by orthology.
Only part of this genome's gene assignments is listed here. (part 2 of 2)

## Further reactions
  Prephenate <=> Phenylpyruvate. Prephenate <=> Phenylpyruvate + H2O + CO2 (R01373, EC 4.2.1.51). Catalysed by prephenate dehydratase: pheA (ACQVFL_29940).
  L-Arogenate <=> L-Phenylalanine. L-Arogenate <=> L-Phenylalanine + H2O + CO2 (R00691, EC 4.2.1.51). Catalysed by prephenate dehydratase: pheA.
  O-Acetyl-L-serine + Hydrogen sulfide <=> L-Cysteine. O-Acetyl-L-serine + Hydrogen sulfide <=> L-Cysteine + Acetate (R00897, EC 2.5.1.47). Catalysed by cysteine synthase: ACQVFL_00975.
  N-Hydroxycadaverine => N1-Hydroxy-N1-succinylcadaverine. N-Hydroxycadaverine + Succinyl-CoA <=> N1-Hydroxy-N1-succinylcadaverine + CoA (R13599, EC 2.3.1.-). Catalysed by hydroxycadaverine acyltransferase: ACQVFL_15425.
  Ultra-long-chain mono-unsaturated trans-2-enoyl-[acyl-carrier protein] <=> Ultra-long-chain mono-unsaturated acyl-[acyl-carrier protein]. Ultra-long-chain mono-unsaturated acyl-[acyl-carrier protein] + NAD+ <=> Ultra-long-chain mono-unsaturated trans-2-enoyl-[acyl-carrier protein] + NADH + H+ (R13269, EC 1.3.1.118). Catalysed by meromycolic acid enoyl-[acyl-carrier protein] reductase: fabI (ACQVFL_21225).
  Ultra-long-chain di-unsaturated trans-2-enoyl-[acyl-carrier protein] <=> Ultra-long-chain di-unsaturated acyl-[acyl-carrier protein]. Ultra-long-chain di-unsaturated acyl-[acyl-carrier protein] + NAD+ <=> Ultra-long-chain di-unsaturated trans-2-enoyl-[acyl-carrier protein] + NADH + H+ (R13273, EC 1.3.1.118). Catalysed by meromycolic acid enoyl-[acyl-carrier protein] reductase: fabI.
  Malonyl-CoA <=> 3,5-Dihydroxyphenylacetyl-CoA. 4 Malonyl-CoA <=> 3,5-Dihydroxyphenylacetyl-CoA + 3 CoA + 4 CO2 + H2O (R06625, EC 2.3.1.246). Catalysed by 3,5-dihydroxyphenylacetyl-CoA synthase: dpgA (ACQVFL_19910).
  3,5-Dihydroxyphenylacetyl-CoA <=> 3,5-Dihydroxyphenylglyoxylate. 3,5-Dihydroxyphenylacetyl-CoA + Oxygen <=> 3,5-Dihydroxyphenylglyoxylate + CoA (R06624, EC 1.13.11.80). Catalysed by (3,5-dihydroxyphenyl)acetyl-CoA 1,2-dioxygenase: dpgC (ACQVFL_19920).
  Acetate <=> Acetyl-CoA. ATP + Acetate + CoA <=> AMP + Diphosphate + Acetyl-CoA (R00235, EC 6.2.1.1). Catalysed by acetyl-CoA synthetase: acs (ACQVFL_01275).
  Propanoyl-CoA + Acetyl-CoA <=> 2-Methylacetoacetyl-CoA. Propanoyl-CoA + Acetyl-CoA <=> CoA + 2-Methylacetoacetyl-CoA (R00927, EC 2.3.1.16). Catalysed by acetyl-CoA acyltransferase: ACQVFL_08095, ACQVFL_14170, ACQVFL_29725.
  cis-beta-D-Glucosyl-2-hydroxycinnamate <=> cis-2-Hydroxycinnamate. cis-beta-D-Glucosyl-2-hydroxycinnamate + H2O <=> cis-2-Hydroxycinnamate + D-Glucose (R04998, EC 3.2.1.21). Catalysed by beta-glucosidase: ACQVFL_23115.
  Malonyl-CoA <=> 3-Hydroxyhexadeca-4,6,8,10,12,14-hexaenoyl-[acp]. 8 Malonyl-CoA + 7 NADPH + 7 H+ + Acyl-carrier protein <=> 3-Hydroxyhexadeca-4,6,8,10,12,14-hexaenoyl-[acp] + 8 CoA + 8 CO2 + 6 H2O + 7 NADP+ (R11435). Catalysed by enediyne polyketide synthase: ACQVFL_19230.
  3-Hydroxyhexadeca-4,6,8,10,12,14-hexaenoyl-[acp] <=> 1,3,5,7,9,11,13-Pentadecaheptaene. 3-Hydroxyhexadeca-4,6,8,10,12,14-hexaenoyl-[acp] <=> 1,3,5,7,9,11,13-Pentadecaheptaene + CO2 + Acyl-carrier protein (R11436). Catalysed by enediyne core biosynthesis thioesterase: ACQVFL_19225.
  Malonyl-CoA <=> Dodecanoyl-[acyl-carrier protein]. Malonyl-CoA + Acetyl-CoA <=> Dodecanoyl-[acyl-carrier protein] (R11671). Catalysed by 3-oxoacyl-[acyl-carrier protein] reductase: ACQVFL_09190, ACQVFL_21430, fabG (ACQVFL_25070).
  Pyruvate <=> Phosphoenolpyruvate. ATP + Pyruvate <=> ADP + Phosphoenolpyruvate (R00200, EC 2.7.1.40). Catalysed by pyruvate kinase: pyk (ACQVFL_21905).
  Pyruvate <=> Acetyl-CoA. Pyruvate + CoA + NAD+ <=> Acetyl-CoA + CO2 + NADH + H+ (R00209, EC 1.2.1.104). Catalysed by dihydrolipoyl dehydrogenase: lpdA; pyruvate dehydrogenase E2 component (dihydrolipoyllysine-residue acetyltransferase): sucB (ACQVFL_22755).
  Pyruvate <=> Acetyl-CoA. 2 Reduced ferredoxin + Acetyl-CoA + CO2 + 2 H+ <=> 2 Oxidized ferredoxin + Pyruvate + CoA (R01196, EC 1.2.7.11). Catalysed by 2-oxoglutarate/2-oxoacid ferredoxin oxidoreductase subunit beta: ACQVFL_03380.
  Sinapyl alcohol <=> Syringyl lignin (R03919, EC 1.11.1.21). Catalysed by catalase-peroxidase: katG (ACQVFL_17840).
  3,4-Dihydroxy-L-phenylalanine <=> Dopamine. 3,4-Dihydroxy-L-phenylalanine <=> Dopamine + CO2 (R02080, EC 4.1.1.28). Catalysed by aromatic-L-amino-acid/L-tryptophan decarboxylase: ACQVFL_21885.
  L-Tyrosine <=> Tyramine. L-Tyrosine <=> Tyramine + CO2 (R00736, EC 4.1.1.28). Catalysed by aromatic-L-amino-acid/L-tryptophan decarboxylase: ACQVFL_21885.
  Coniferyl alcohol <=> Guaiacyl lignin (R02596, EC 1.11.1.21). Catalysed by catalase-peroxidase: katG.
  4-Coumaryl alcohol <=> p-Hydroxyphenyl lignin (R04007, EC 1.11.1.21). Catalysed by catalase-peroxidase: katG.
  all-trans-Neurosporene <=> beta-Zeacarotene (R04801, EC 5.5.1.19). Catalysed by lycopene beta-cyclase: ACQVFL_14730.
  Dimethylallyl diphosphate <=> tRNA containing 6-isopentenyladenosine. Dimethylallyl diphosphate + tRNA adenine <=> Diphosphate + tRNA containing 6-isopentenyladenosine (R01122, EC 2.5.1.75). Catalysed by tRNA dimethylallyltransferase: miaA (ACQVFL_07760).
  Chorismate <=> 3-[(1-Carboxyvinyl)oxy]benzoate. Chorismate <=> 3-[(1-Carboxyvinyl)oxy]benzoate + H2O (R10666, EC 4.2.1.151). Catalysed by chorismate dehydratase: ACQVFL_01055.
  3-[(1-Carboxyvinyl)oxy]benzoate <=> 6-Amino-6-deoxyfutalosine. S-Adenosyl-L-methionine + 3-[(1-Carboxyvinyl)oxy]benzoate + H2O <=> 6-Amino-6-deoxyfutalosine + L-Methionine + HCO3- (R10667, EC 2.5.1.120). Catalysed by aminodeoxyfutalosine synthase: mqnE (ACQVFL_01005).
  Dehypoxanthine futalosine <=> Cyclic dehypoxanthine futalosine. Dehypoxanthine futalosine + S-Adenosyl-L-methionine <=> Cyclic dehypoxanthine futalosine + 5'-Deoxyadenosine + L-Methionine (R08588, EC 1.21.98.1). Catalysed by cyclic dehypoxanthinyl futalosine synthase: mqnC (ACQVFL_01095).
  Menaquinone <=> Menaquinol. Menaquinone + H+ + NADH <=> Menaquinol + NAD+ (R02964, EC 1.6.5.2). Catalysed by NAD(P)H dehydrogenase (quinone): wrbA (ACQVFL_20635).
  2,3-Dihydroxybenzoate <=> Enterochelin. 6 ATP + 3 2,3-Dihydroxybenzoate + 3 L-Serine <=> Enterochelin + 6 AMP + 6 Diphosphate (R07644, EC 6.3.2.14). Catalysed by enterobactin synthetase component D / holo-[acyl-carrier protein] synthase: ACQVFL_19845.
  Phylloquinol <=> Phylloquinone. Phylloquinone + NADH + H+ <=> Phylloquinol + NAD+ (R03816, EC 1.6.5.2). Catalysed by NAD(P)H dehydrogenase (quinone): wrbA.
  2-Oxoglutarate <=> Succinyl-CoA. 2 Reduced ferredoxin + Succinyl-CoA + CO2 + 2 H+ <=> 2 Oxidized ferredoxin + 2-Oxoglutarate + CoA (R01197, EC 1.2.7.11, 1.2.7.3). Catalysed by 2-oxoglutarate/2-oxoacid ferredoxin oxidoreductase subunit beta: ACQVFL_03380.
  2-Oxoglutarate <=> Succinyl-CoA. 2-Oxoglutarate + CoA + NAD+ <=> Succinyl-CoA + CO2 + NADH + H+ (R08549, EC 1.2.1.105). Catalysed by dihydrolipoyl dehydrogenase: lpdA; multifunctional 2-oxoglutarate metabolism enzyme: ACQVFL_25250.
  L-Glutamate <=> 2-Oxoglutarate. 2 L-Glutamate + NADP+ <=> L-Glutamine + 2-Oxoglutarate + NADPH + H+ (R00114, EC 1.4.1.13). Catalysed by glutamate synthase (NADPH) large chain: gltB (ACQVFL_21960).
  L-Glutamate <=> L-Glutamyl 5-phosphate. ATP + L-Glutamate <=> ADP + L-Glutamyl 5-phosphate (R00239, EC 2.7.2.11). Catalysed by glutamate 5-kinase: proB (ACQVFL_26755).
  N-Acetyl-L-glutamate <=> N-Acetyl-L-glutamate 5-phosphate. ATP + N-Acetyl-L-glutamate <=> ADP + N-Acetyl-L-glutamate 5-phosphate (R02649, EC 2.7.2.8). Catalysed by acetylglutamate kinase: argB (ACQVFL_10625).
  Uroporphyrinogen I <=> Coproporphyrinogen I. Uroporphyrinogen I <=> Coproporphyrinogen I + 4 CO2 (R04972, EC 4.1.1.37). Catalysed by uroporphyrinogen decarboxylase: hemE.
  Coproporphyrinogen III <=> Coproporphyrin III. Coproporphyrinogen III + 3 Oxygen <=> Coproporphyrin III + 3 Hydrogen peroxide (R04178, EC 1.3.3.15). Catalysed by protoporphyrinogen/coproporphyrinogen III oxidase: hemG.
  L-Serine <=> Pyruvate. L-Serine <=> Pyruvate + Ammonia (R00220, EC 4.3.1.19). Catalysed by threonine dehydratase: ilvA (ACQVFL_04580).
  L-Serine <=> O-Phospho-L-serine. O-Phospho-L-serine + H2O <=> L-Serine + Orthophosphate (R00582, EC 3.1.3.3). Catalysed by phosphoserine phosphatase: ACQVFL_30460.
  O-Phospho-L-serine <=> 3-Phosphonooxypyruvate. O-Phospho-L-serine + 2-Oxoglutarate <=> 3-Phosphonooxypyruvate + L-Glutamate (R04173, EC 2.6.1.52). Catalysed by phosphoserine aminotransferase: serC (ACQVFL_01620).
  L-Cystathionine <=> L-Cysteine. L-Cystathionine + H2O <=> L-Cysteine + Ammonia + 2-Oxobutanoate (R01001, EC 4.4.1.1). Catalysed by cystathionine gamma-lyase: ACQVFL_06815.
  L-Homocysteine <=> L-Methionine. 5-Methyltetrahydrofolate + L-Homocysteine <=> Tetrahydrofolate + L-Methionine (R00946, EC 2.1.1.13). Catalysed by 5-methyltetrahydrofolate--homocysteine methyltransferase: metH (ACQVFL_12355).
  2-(2'-Methylthio)ethylmalic acid <=> 3-(2'-Methylthio)ethylmalic acid (R08620, EC 4.2.1.170). Catalysed by 3-isopropylmalate/(R)-2-methylmalate dehydratase large subunit: leuC.
  L-Homocysteine <=> L-Methionine. 5-Methyltetrahydropteroyltri-L-glutamate + L-Homocysteine <=> Tetrahydropteroyltri-L-glutamate + L-Methionine (R04405, EC 2.1.1.14). Catalysed by 5-methyltetrahydropteroyltriglutamate--homocysteine methyltransferase: metE (ACQVFL_11040).
  2-Phospho-D-glycerate <=> Phosphoenolpyruvate. 2-Phospho-D-glycerate <=> Phosphoenolpyruvate + H2O (R00658, EC 4.2.1.11). Catalysed by enolase 1/2/3: eno (ACQVFL_04425).
  Ammonia <=> L-Glutamine. L-Glutamine + H2O <=> L-Glutamate + Ammonia (R00256, EC 3.5.1.2, 6.3.5.5). Catalysed by carbamoyl-phosphate synthase large subunit: carB; carbamoyl-phosphate synthase small subunit: carA; phosphoribosylformylglycinamidine synthase subunit PurQ / glutaminase: purQ (ACQVFL_31205).
  L-Proline <=> (S)-1-Pyrroline-5-carboxylate. L-Proline + NAD+ <=> (S)-1-Pyrroline-5-carboxylate + NADH + H+ (R01248, EC 1.5.1.2). Catalysed by pyrroline-5-carboxylate reductase: proC (ACQVFL_22440).
  L-Proline <=> (S)-1-Pyrroline-5-carboxylate. L-Proline + NADP+ <=> (S)-1-Pyrroline-5-carboxylate + NADPH + H+ (R01251, EC 1.5.1.2). Catalysed by pyrroline-5-carboxylate reductase: proC.
  ATP + Glycerol <=> ADP + sn-Glycerol 3-phosphate (R00847, EC 2.7.1.30). Catalysed by glycerol kinase: glpK (ACQVFL_13835).
  Phosphatidylethanolamine <=> Phosphatidyl-N-methylethanolamine. S-Adenosyl-L-methionine + Phosphatidylethanolamine <=> S-Adenosyl-L-homocysteine + Phosphatidyl-N-methylethanolamine (R02056, EC 2.1.1.17). Catalysed by phosphatidylethanolamine/phosphatidyl-N-methylethanolamine N-methyltransferase: ACQVFL_19665.
  Phosphatidyl-N-methylethanolamine <=> Phosphatidyl-N-dimethylethanolamine. S-Adenosyl-L-methionine + Phosphatidyl-N-methylethanolamine <=> S-Adenosyl-L-homocysteine + Phosphatidyl-N-dimethylethanolamine (R03424, EC 2.1.1.71). Catalysed by phosphatidylethanolamine/phosphatidyl-N-methylethanolamine N-methyltransferase: ACQVFL_19665.
  Phosphatidyl-N-dimethylethanolamine <=> Phosphatidylcholine. S-Adenosyl-L-methionine + Phosphatidyl-N-dimethylethanolamine <=> S-Adenosyl-L-homocysteine + Phosphatidylcholine (R01320, EC 2.1.1.71). Catalysed by phosphatidylethanolamine/phosphatidyl-N-methylethanolamine N-methyltransferase: ACQVFL_19665.
  ADP <=> ATP. ATP + NDP <=> ADP + Nucleoside triphosphate (R00331, EC 2.7.4.6). Catalysed by nucleoside-diphosphate kinase: ndk (ACQVFL_23955).
  L-Ornithine <=> L-Glutamate 5-semialdehyde. L-Ornithine + 2-Oxoglutarate <=> L-Glutamate 5-semialdehyde + L-Glutamate (R00667, EC 2.6.1.13). Catalysed by ornithine--oxo-acid transaminase: rocD (ACQVFL_25165).
  N-Acetyl-L-glutamate 5-semialdehyde <=> N-Acetyl-L-glutamate 5-phosphate. N-Acetyl-L-glutamate 5-semialdehyde + Orthophosphate + NADP+ <=> N-Acetyl-L-glutamate 5-phosphate + NADPH + H+ (R03443, EC 1.2.1.38). Catalysed by N-acetyl-gamma-glutamyl-phosphate reductase: argC (ACQVFL_10615).
  sn-Glycerol 3-phosphate <=> Glycerone phosphate. sn-Glycerol 3-phosphate + NAD+ <=> Glycerone phosphate + NADH + H+ (R00842, EC 1.1.1.94). Catalysed by glycerol-3-phosphate dehydrogenase (NAD(P)+): ACQVFL_06810.
  sn-Glycerol 3-phosphate <=> Glycerone phosphate. sn-Glycerol 3-phosphate + NADP+ <=> Glycerone phosphate + NADPH + H+ (R00844, EC 1.1.1.94). Catalysed by glycerol-3-phosphate dehydrogenase (NAD(P)+): ACQVFL_06810.
  D-Ribulose 5-phosphate <=> D-Xylulose 5-phosphate (R01529, EC 5.1.3.1). Catalysed by ribulose-phosphate 3-epimerase: rpe (ACQVFL_10480).
  D-Fructose 1,6-bisphosphate <=> Glycerone phosphate + D-Glyceraldehyde 3-phosphate (R01068, EC 4.1.2.13). Catalysed by fructose-bisphosphate aldolase, class II: fbaA (ACQVFL_31055).
  D-Glyceraldehyde 3-phosphate <=> Glycerone phosphate (R01015, EC 5.3.1.1). Catalysed by triosephosphate isomerase (TIM): tpiA (ACQVFL_21635).
  D-Glyceraldehyde 3-phosphate <=> 3-Phospho-D-glyceroyl phosphate. D-Glyceraldehyde 3-phosphate + Orthophosphate + NAD+ <=> 3-Phospho-D-glyceroyl phosphate + NADH + H+ (R01061, EC 1.2.1.12). Catalysed by glyceraldehyde 3-phosphate dehydrogenase (phosphorylating): gap (ACQVFL_21645).
  D-Glyceraldehyde 3-phosphate + D-Fructose 6-phosphate <=> D-Erythrose 4-phosphate + D-Xylulose 5-phosphate. D-Fructose 6-phosphate + D-Glyceraldehyde 3-phosphate <=> D-Erythrose 4-phosphate + D-Xylulose 5-phosphate (R01067, EC 2.2.1.1). Catalysed by transketolase: tkt (ACQVFL_21595).
  D-Glyceraldehyde 3-phosphate + Sedoheptulose 7-phosphate <=> D-Xylulose 5-phosphate + D-Ribose 5-phosphate. Sedoheptulose 7-phosphate + D-Glyceraldehyde 3-phosphate <=> D-Ribose 5-phosphate + D-Xylulose 5-phosphate (R01641, EC 2.2.1.1). Catalysed by transketolase: tkt.
  D-Glyceraldehyde 3-phosphate + Sedoheptulose 7-phosphate <=> D-Erythrose 4-phosphate + D-Fructose 6-phosphate. Sedoheptulose 7-phosphate + D-Glyceraldehyde 3-phosphate <=> D-Erythrose 4-phosphate + D-Fructose 6-phosphate (R08575, EC 2.2.1.2). Catalysed by transaldolase: tal (ACQVFL_21600).
  D-Fructose 6-phosphate <=> D-Fructose 1,6-bisphosphate. D-Fructose 1,6-bisphosphate + H2O <=> D-Fructose 6-phosphate + Orthophosphate (R00762, EC 3.1.3.11). Catalysed by fructose-1,6-bisphosphatase II: glpX (ACQVFL_04310).
  L-2-Aminoadipate <=> 2-Oxoadipate. L-2-Aminoadipate + 2-Oxoglutarate <=> 2-Oxoadipate + L-Glutamate (R01939, EC 2.6.1.39). Catalysed by 2-aminoadipate transaminase: ACQVFL_30260.
  2-Oxoadipate <=> Glutaryl-CoA. 2-Oxoadipate + CoA + NAD+ <=> Glutaryl-CoA + CO2 + NADH + H+ (R01933, EC 1.2.1.-). Catalysed by dihydrolipoyl dehydrogenase: lpdA.
  Indole <=> L-Tryptophan. L-Serine + Indole <=> L-Tryptophan + H2O (R00674, EC 4.2.1.20). Catalysed by tryptophan synthase alpha chain: trpA.
  Urea-1-carboxylate <=> CO2. Urea-1-carboxylate + H2O <=> 2 CO2 + 2 Ammonia (R00005, EC 3.5.1.54). Catalysed by allophanate hydrolase: atzF (ACQVFL_08035).
  Agmatine <=> Putrescine. Agmatine + H2O <=> Putrescine + Urea (R01157, EC 3.5.3.11). Catalysed by agmatinase: speB (ACQVFL_04790).
  (S)-Malate <=> Fumarate. (S)-Malate <=> Fumarate + H2O (R01082, EC 4.2.1.2). Catalysed by fumarate hydratase, class I: ACQVFL_27785.
  D-Glucose 1-phosphate <=> alpha-D-Glucose 6-phosphate (R00959, EC 5.4.2.2). Catalysed by phosphoglucomutase: pgm (ACQVFL_09350).
  alpha-D-Glucose 6-phosphate <=> beta-D-Glucose 6-phosphate (R02739, EC 5.3.1.9). Catalysed by glucose-6-phosphate isomerase: ACQVFL_21605.
  D-Glucono-1,5-lactone 6-phosphate <=> 6-Phospho-D-gluconate. D-Glucono-1,5-lactone 6-phosphate + H2O <=> 6-Phospho-D-gluconate (R02035, EC 3.1.1.31). Catalysed by 6-phosphogluconolactonase: pgl (ACQVFL_21620).
  6-Phospho-D-gluconate <=> D-Ribulose 5-phosphate. 6-Phospho-D-gluconate + NADP+ <=> D-Ribulose 5-phosphate + CO2 + NADPH + H+ (R01528, EC 1.1.1.44). Catalysed by 6-phosphogluconate dehydrogenase: gndA (ACQVFL_23685), gnd (ACQVFL_30325).
  6-Phospho-D-gluconate <=> D-Ribulose 5-phosphate. 6-Phospho-D-gluconate + NAD+ <=> D-Ribulose 5-phosphate + CO2 + NADH + H+ (R10221, EC 1.1.1.343). Catalysed by 6-phosphogluconate dehydrogenase: gndA, gnd.
  alpha-D-Glucose 6-phosphate <=> beta-D-Fructose 6-phosphate (R02740, EC 5.3.1.9). Catalysed by glucose-6-phosphate isomerase: ACQVFL_21605.
  alpha-D-Glucose 6-phosphate <=> D-Fructose 6-phosphate (R13199, EC 5.3.1.9). Catalysed by glucose-6-phosphate isomerase: ACQVFL_21605.
  D-Glucose 1-phosphate <=> D-Glucose 6-phosphate (R08639, EC 5.4.2.2). Catalysed by phosphoglucomutase: pgm.
  D-Gluconic acid <=> 6-Phospho-D-gluconate. ATP + D-Gluconic acid <=> ADP + 6-Phospho-D-gluconate (R01737, EC 2.7.1.12). Catalysed by gluconokinase: ACQVFL_20625.
  D-Glucose 6-phosphate <=> D-Fructose 6-phosphate (R00771, EC 5.3.1.9). Catalysed by glucose-6-phosphate isomerase: ACQVFL_21605.
  Succinate <=> Succinyl-CoA. ATP + Succinate + CoA <=> ADP + Orthophosphate + Succinyl-CoA (R00405, EC 6.2.1.5). Catalysed by succinyl-CoA synthetase alpha subunit: sucD (ACQVFL_25925); succinyl-CoA synthetase beta subunit: sucC (ACQVFL_25930).
  Succinate <=> Fumarate. Quinone + Succinate <=> Hydroquinone + Fumarate (R02164, EC 1.3.5.1). Catalysed by succinate dehydrogenase flavoprotein subunit: ACQVFL_09495, ACQVFL_25720.
  L-Threonine <=> 2-Oxobutanoate. L-Threonine <=> 2-Oxobutanoate + Ammonia (R00996, EC 4.3.1.19). Catalysed by threonine dehydratase: ilvA.
  Aminofructose 6-phosphate <=> Iminoerythrose 4-phosphate. Aminofructose 6-phosphate + D-Ribose 5-phosphate <=> Iminoerythrose 4-phosphate + Sedoheptulose 7-phosphate (R06590, EC 2.2.1.1). Catalysed by transketolase: tkt.
  IMP <=> 1-(5'-Phosphoribosyl)-5-formamido-4-imidazolecarboxamide. IMP + H2O <=> 1-(5'-Phosphoribosyl)-5-formamido-4-imidazolecarboxamide (R01127, EC 3.5.4.10). Catalysed by phosphoribosylaminoimidazolecarboxamide formyltransferase / IMP cyclohydrolase: purH (ACQVFL_25895).
  IMP <=> Xanthosine 5'-phosphate. IMP + NAD+ + H2O <=> Xanthosine 5'-phosphate + NADH + H+ (R01130, EC 1.1.1.205). Catalysed by IMP dehydrogenase: guaB (ACQVFL_26055).
  Xanthosine 5'-phosphate <=> Xanthine. Xanthosine 5'-phosphate + Diphosphate <=> Xanthine + 5-Phospho-alpha-D-ribose 1-diphosphate (R02142, EC 2.4.2.8). Catalysed by hypoxanthine phosphoribosyltransferase: hpt (ACQVFL_28135).
  Xanthosine 5'-phosphate <=> Xanthosine. Xanthosine 5'-phosphate + H2O <=> Xanthosine + Orthophosphate (R02719, EC 3.1.3.5). Catalysed by 5'/3'-nucleotidase: surE (ACQVFL_23210).
  Xanthosine <=> Xanthine. Xanthosine + Orthophosphate <=> Xanthine + alpha-D-Ribose 1-phosphate (R02297, EC 2.4.2.1). Catalysed by purine-nucleoside phosphorylase: deoD (ACQVFL_28585).
  Sulfate <=> Adenylyl sulfate. ATP + Sulfate <=> Diphosphate + Adenylyl sulfate (R00529, EC 2.7.7.4). Catalysed by bifunctional enzyme CysN/CysC: cysN (ACQVFL_03875); sulfate adenylyltransferase subunit 2: cysD (ACQVFL_03870); sulfate adenylyltransferase: cysC (ACQVFL_25830).
  Ethanol <=> Acetaldehyde. Ethanol + NAD+ <=> Acetaldehyde + NADH + H+ (R00754, EC 1.1.1.1). Catalysed by alcohol dehydrogenase, propanol-preferring: ACQVFL_09105.
  5-Phosphoribosylamine <=> 5-Phospho-alpha-D-ribose 1-diphosphate. 5-Phosphoribosylamine + Diphosphate + L-Glutamate <=> L-Glutamine + 5-Phospho-alpha-D-ribose 1-diphosphate + H2O (R01072, EC 2.4.2.14). Catalysed by amidophosphoribosyltransferase: purF (ACQVFL_31230).
  beta-D-Glucose <=> beta-D-Glucose 6-phosphate. Polyphosphate + beta-D-Glucose <=> Polyphosphate + beta-D-Glucose 6-phosphate (R02187, EC 2.7.1.63). Catalysed by polyphosphate glucokinase: ACQVFL_26945.
  Apo-[acyl-carrier protein] <=> Acyl-carrier protein. CoA + Apo-[acyl-carrier protein] <=> Adenosine 3',5'-bisphosphate + Acyl-carrier protein (R01625, EC 2.7.8.7). Catalysed by enterobactin synthetase component D / holo-[acyl-carrier protein] synthase: ACQVFL_19845.
  alpha-D-Glucose <=> alpha-D-Glucose 6-phosphate. Polyphosphate + alpha-D-Glucose <=> Polyphosphate + alpha-D-Glucose 6-phosphate (R02189, EC 2.7.1.63). Catalysed by polyphosphate glucokinase: ACQVFL_26945.
  Prunasin <=> Mandelonitrile. Prunasin + H2O <=> Mandelonitrile + D-Glucose (R02558, EC 3.2.1.21). Catalysed by beta-glucosidase: ACQVFL_23115.
  Prunasin <=> Amygdalin. Prunasin + D-Glucose <=> Amygdalin + H2O (R02985, EC 3.2.1.21). Catalysed by beta-glucosidase: ACQVFL_23115.
  5-Phosphoribosylamine <=> 5'-Phosphoribosylglycinamide. ATP + 5-Phosphoribosylamine + Glycine <=> ADP + Orthophosphate + 5'-Phosphoribosylglycinamide (R04144, EC 6.3.4.13). Catalysed by phosphoribosylamine---glycine ligase: purD (ACQVFL_31090).
  5'-Phosphoribosylglycinamide <=> 5'-Phosphoribosyl-N-formylglycinamide. 10-Formyltetrahydrofolate + 5'-Phosphoribosylglycinamide <=> Tetrahydrofolate + 5'-Phosphoribosyl-N-formylglycinamide (R04325, EC 2.1.2.2). Catalysed by phosphoribosylglycinamide formyltransferase 1: purN (ACQVFL_25900).
  5'-Phosphoribosyl-N-formylglycinamide <=> 2-(Formamido)-N1-(5'-phosphoribosyl)acetamidine. ATP + 5'-Phosphoribosyl-N-formylglycinamide + L-Glutamine + H2O <=> ADP + Orthophosphate + 2-(Formamido)-N1-(5'-phosphoribosyl)acetamidine + L-Glutamate (R04463, EC 6.3.5.3). Catalysed by phosphoribosylformylglycinamidine synthase subunit PurS: purS (ACQVFL_31200); phosphoribosylformylglycinamidine synthase subunit PurQ / glutaminase: purQ; phosphoribosylformylglycinamidine synthase subunit PurL: purL (ACQVFL_31210).
  2-(Formamido)-N1-(5'-phosphoribosyl)acetamidine <=> Aminoimidazole ribotide. ATP + 2-(Formamido)-N1-(5'-phosphoribosyl)acetamidine <=> ADP + Orthophosphate + Aminoimidazole ribotide (R04208, EC 6.3.3.1). Catalysed by phosphoribosylformylglycinamidine cyclo-ligase: purM (ACQVFL_31235).
  1-(5-Phospho-D-ribosyl)-5-amino-4-imidazolecarboxylate <=> 1-(5'-Phosphoribosyl)-5-amino-4-(N-succinocarboxamide)-imidazole. ATP + 1-(5-Phospho-D-ribosyl)-5-amino-4-imidazolecarboxylate + L-Aspartate <=> ADP + Orthophosphate + 1-(5'-Phosphoribosyl)-5-amino-4-(N-succinocarboxamide)-imidazole (R04591, EC 6.3.2.6). Catalysed by phosphoribosylaminoimidazole-succinocarboxamide synthase: ACQVFL_25480.
  1-(5'-Phosphoribosyl)-5-amino-4-(N-succinocarboxamide)-imidazole <=> 1-(5'-Phosphoribosyl)-5-amino-4-imidazolecarboxamide. 1-(5'-Phosphoribosyl)-5-amino-4-(N-succinocarboxamide)-imidazole <=> Fumarate + 1-(5'-Phosphoribosyl)-5-amino-4-imidazolecarboxamide (R04559, EC 4.3.2.2). Catalysed by adenylosuccinate lyase: purB (ACQVFL_31185).
  1-(5'-Phosphoribosyl)-5-amino-4-imidazolecarboxamide <=> 1-(5'-Phosphoribosyl)-5-formamido-4-imidazolecarboxamide. 10-Formyltetrahydrofolate + 1-(5'-Phosphoribosyl)-5-amino-4-imidazolecarboxamide <=> Tetrahydrofolate + 1-(5'-Phosphoribosyl)-5-formamido-4-imidazolecarboxamide (R04560, EC 2.1.2.3). Catalysed by phosphoribosylaminoimidazolecarboxamide formyltransferase / IMP cyclohydrolase: purH.
  Links Very-long-chain acyl-[acyl-carrier protein] and Very-long-chain trans-2-enoyl-[acyl-carrier protein]. Very-long-chain acyl-[acyl-carrier protein] + NAD+ <=> Very-long-chain trans-2-enoyl-[acyl-carrier protein] + NADH + H+ (R13265, EC 1.3.1.118). Catalysed by meromycolic acid enoyl-[acyl-carrier protein] reductase: fabI.
  UDP-glucose <=> Amylose. UDP-glucose + Amylose <=> UDP + Amylose (R00292, EC 2.4.1.11). Catalysed by glycogen synthase: ACQVFL_12050, ACQVFL_20865.
  Sucrose <=> D-Fructose. Sucrose + H2O <=> D-Fructose + D-Glucose (R00801, EC 3.2.1.20). Catalysed by alpha-glucosidase: ACQVFL_00180.
  alpha,alpha'-Trehalose 6-phosphate <=> alpha,alpha-Trehalose. alpha,alpha'-Trehalose 6-phosphate + H2O <=> alpha,alpha-Trehalose + Orthophosphate (R02778, EC 3.1.3.12). Catalysed by trehalose 6-phosphate phosphatase: otsB (ACQVFL_04265).
  (S)-3-Methyl-2-oxopentanoic acid + Enzyme N6-(lipoyl)lysine <=> [Dihydrolipoyllysine-residue (2-methylpropanoyl)transferase] S-(2-methylbutanoyl)dihydrolipoyllysine + CO2 (R04225, EC 1.2.4.4). Catalysed by 2-oxoisovalerate dehydrogenase E1 component subunit alpha: pdhA (ACQVFL_11660), pdhA (ACQVFL_30905).
  Enzyme N6-(dihydrolipoyl)lysine + NAD+ <=> Enzyme N6-(lipoyl)lysine + NADH + H+ (R07618, EC 1.8.1.4). Catalysed by dihydrolipoyl dehydrogenase: lpdA.
  Long-chain acyl-[acyl-carrier protein] + NAD+ <=> Long-chain trans-2-enoyl-[acyl-carrier protein] + NADH + H+ (R13261, EC 1.3.1.118). Catalysed by meromycolic acid enoyl-[acyl-carrier protein] reductase: fabI.

## Other genes on the map
  ppdK (ACQVFL_23570): pyruvate, orthophosphate dikinase [K01006; EC 2.7.9.1]
  ACQVFL_14455: CRTAC1 family protein [K21162]
  ACQVFL_13480: enediyne biosynthesis protein CalE1 [K21168]

The pathway described above: Biosynthesis of secondary metabolites - Verrucosispora sp. TAA-831
KEGG pathway vet01110

## Modules complete in this genome
  Valine/isoleucine biosynthesis, pyruvate => valine / 2-oxobutanoate => isoleucine (M00019)
  Histidine biosynthesis, PRPP => histidine (M00026)
  Glyoxylate cycle (M00012)
  Pantothenate biosynthesis, valine/L-aspartate => pantothenate (M00119)
  C5 isoprenoid biosynthesis, non-mevalonate pathway (M00096)
  Leucine biosynthesis, 2-oxoisovalerate => 2-oxoisocaproate (M00432)
  9-membered enediyne core biosynthesis, malonyl-CoA => 3-hydroxyhexadeca-4,6,8,10,12,14-hexaenoyl-ACP => 9-membered enediyne core (M00824)
  Ornithine-ammonia cycle (M00978)
